One subsystem of Lactobacillus ozensis DSM 23829 = JCM 17196 (Tjmoutinho/Lactobacillus), a genome-scale metabolic model of Apilactobacillus ozensis DSM 23829 = JCM 17196: 7 reactions and 3 genes.
The model file names no subsystems; reactions are grouped by the subsystem or pathway that their identifiers have in BiGG, VMH, KEGG or MetaCyc, so a group may be only a fragment of its pathway.

reaction | equation | compartment | EC | gene rule | PMID
L-ornithine carboxy-lyase (putrescine-forming) | Ornithine + H+ → CO2 + Putrescine | cytosol | 4.1.1.17 | 1423781_._4_._peg_._37 | -
L-glutamate 5-semialdehyde dehydratase (spontaneous) | L-Glutamate5-semialdehyde → H2O + H+ + 1-Pyrroline-5-carboxylate | cytosol | - | - | -
L-Proline:NADP+ 5-oxidoreductase | NADP + L-Proline ⇌ NADPH + 2 H+ + 1-Pyrroline-5-carboxylate | cytosol | 1.5.1.2 | 1423781_._4_._peg_._1129 | -
L-Proline:NAD+ 5-oxidoreductase | NAD + L-Proline ⇌ NADH + 2 H+ + 1-Pyrroline-5-carboxylate | cytosol | 1.5.1.2 | 1423781_._4_._peg_._1129 | -
gamma-glutamyl-gamma aminobutyric acid dehydrogenase | H2O + NADP + gamma-glutamyl-gamma-butyraldehyde → NADPH + 2 H+ + gamma-Glutamyl-GABA | cytosol | 1.2.1.- | 1423781_._4_._peg_._31 | -
4-aminobutanal:NAD+ 1-oxidoreductase | H2O + NAD + 4-Aminobutanal → NADH + 2 H+ + GABA | cytosol | 1.2.1.-, 1.2.1.19, 1.2.1.3 | 1423781_._4_._peg_._31 | -
rxn05126 | H2O + NAD + gamma-glutamyl-gamma-butyraldehyde → NADH + 2 H+ + gamma-Glutamyl-GABA | cytosol | 1.2.1.- | 1423781_._4_._peg_._31 | -

Genes: 1423781_._4_._peg_._37, 1423781_._4_._peg_._31, 1423781_._4_._peg_._1129

Subsystem: Arginine and proline metabolism